Monobactam biosynthesis - Leifsonia xyli subsp. cynodontis DSM 46306
KEGG pathway lxy00261
Organism: Leifsonia xyli subsp. cynodontis DSM 46306 (Prokaryotes > Bacteria > Actinomycetota > Leifsonia)
Genes are placed on KEGG's reference pathway by orthology. The organism may not use every step.
Class: Metabolism > Biosynthesis of other secondary metabolites

## Reactions
  L-Aspartate => 4-Phospho-L-aspartate. ATP + L-Aspartate <=> ADP + 4-Phospho-L-aspartate (R00480, EC 2.7.2.4). Catalysed by aspartate kinase: O159_23910.
  Pyruvate + L-Aspartate 4-semialdehyde => (2S,4S)-4-Hydroxy-2,3,4,5-tetrahydrodipicolinate. L-Aspartate 4-semialdehyde + Pyruvate <=> (2S,4S)-4-Hydroxy-2,3,4,5-tetrahydrodipicolinate + H2O (R10147, EC 4.3.3.7). Catalysed by 4-hydroxy-tetrahydrodipicolinate synthase: O159_18590.
  (2S,4S)-4-Hydroxy-2,3,4,5-tetrahydrodipicolinate => 2,3,4,5-Tetrahydrodipicolinate. 2,3,4,5-Tetrahydrodipicolinate + NAD+ + H2O <=> (2S,4S)-4-Hydroxy-2,3,4,5-tetrahydrodipicolinate + NADH + H+ (R04198, EC 1.17.1.8). Catalysed by 4-hydroxy-tetrahydrodipicolinate reductase: O159_18630.
  (2S,4S)-4-Hydroxy-2,3,4,5-tetrahydrodipicolinate => 2,3,4,5-Tetrahydrodipicolinate. 2,3,4,5-Tetrahydrodipicolinate + NADP+ + H2O <=> (2S,4S)-4-Hydroxy-2,3,4,5-tetrahydrodipicolinate + NADPH + H+ (R04199, EC 1.17.1.8). Catalysed by 4-hydroxy-tetrahydrodipicolinate reductase: O159_18630.

## Other genes on the map
  O159_23900: aspartate-semialdehyde dehydrogenase [K00133; EC 1.2.1.11]
